One subsystem of BPE_RA9 (Devlin-Moyer/macaw), a genome-scale metabolic model of an organism or community that the file does not name: 3 reactions and 3 genes.

1. 1-deoxy-D-xylulose 5-phosphate synthase;1-deoxyxylulose-5-phosphate synthase;1-deoxy-D-xylulose-5-phosphate synthase, EC 2.2.1.7
   D-glyceraldehyde 3-phosphate + H+ + pyruvate => CO2 + 1-deoxy-D-xylulose 5-phosphate  (system)
   Genes: BP2798

2. 1-deoxy-D-xylulose 5-phosphate:thiol sulfurtransferase;thiazole synthase, EC 2.8.1.10
   2-iminoacetate + 1-deoxy-D-xylulose 5-phosphate + C-terminal Gly-NH-CH(2)-C(O)SH residue => 2-[(2R,5Z)-2-carboxy-4-methylthiazol-5(2H)-ylidene]ethyl phosphate + C-terminal Gly-Gly residue + 2 H2O  (system)
   Genes: BP3597
   Evidence: PMID 14567704

3. cysteine desulfurase;L-cysteine:[protein cysteine] sulfurtransferase, EC 2.8.1.7
   L-cysteine + -Cys- => L-alanine + C15812  (system)
   Genes: BP1799

Genes: BP2798, BP1799, BP3597

Subsystem: thiazole biosynthesis II (aerobic bacteria)